Exchange and demand reactions in an organism or community that the file does not name
Subsystem of ModelinRefCondition_C04051 (SystemsBioinformatics/cbmpy), a genome-scale metabolic model of an organism or community that the file does not name. It holds 61 reactions.

Boundary reactions, cytosol, both ways: DNA; Cyanophycin (multi-Larginyl-poli [L--aspartic acid]) polimer (n); Growing PHB granule; N1-(alpha-D-ribosyl)-5,6-dimethylbenzimidazole.
Boundary reactions, extracellular space, both ways: Phosphate; Fe3+; potassium; Sulfate; H2O; Cu2+; Fe2+; magnesium; Bicarbonate; O2; Sodium; Mn2+; Molybdate; Nitrate; nickel; Calcium; Co2+; H+; Zinc.
Boundary reactions, extracellular space, leaves the system: L-Alanine; L-Glutamate; L-Lysine; Glycine; Ammonium; L-Malate; Succinate; Spermidine; L-Histidine; Cyanate; H2; Pyruvate; L-Leucine; Acetate; Citrate; L-Serine; L-Glutamine; butane-2,3-diol; Putrescine; L-Arginine; D-Glucose; Fumarate; L-Proline; Ethanol; Urea; D-Fructose; CO2; Carbon monoxide; Sucrose; 2-Oxoglutarate; 2-(beta-D-Glucosyl)-sn-glycerol.
Boundary reactions, cytosol, leaves the system: Glycogen; 5-Methylthio-5-deoxy-D-ribulose 1-phosphate; PHB granule; DNA 5-methylcytosine; C04051; Cyanophycin (multi-Larginyl-poli [L--aspartic acid]) polimer (n+2).
Boundary reactions, extracellular space, enters the system: Photon.